Cardiolipin Biosynthesis CL(a-13:0/i-19:0/i-21:0/a-15:0) (SMP0047784, PW048690)

Organism: Homo sapiens
Category: Disease

Summary:
Cardiolipin (CL) is an important component of the inner mitochondrial membrane where it constitutes about 20% of the total lipid composition. It is essential for the optimal function of numerous enzymes that are involved in mitochondrial energy metabolism. (Wikipedia) Cardiolipin biosynthesis occurs mainly in the mitochondria, but there also exists an alternative synthesis route for CDP-diacylglycerol that takes place in the endoplasmic reticulum. This second route may supplement this pathway. All membrane-localized enzymes are coloured dark green in the image. First, dihydroxyacetone phosphate (or glycerone phosphate) from glycolysis is used by the cytosolic enzyme glycerol-3-phosphate dehydrogenase [NAD(+)] to synthesize sn-glycerol 3-phosphate. Second, the mitochondrial outer membrane enzyme glycerol-3-phosphate acyltransferase esterifies an acyl-group to the sn-1 position of sn-glycerol 3-phosphate to form 1-acyl-sn-glycerol 3-phosphate (lysophosphatidic acid or LPA). Third, the enzyme 1-acyl-sn-glycerol-3-phosphate acyltransferase converts LPA into phosphatidic acid (PA or 1,2-diacyl-sn-glycerol 3-phosphate) by esterifying an acyl-group to the sn-2 position of the glycerol backbone. PA is then transferred to the inner mitochondrial membrane to continue cardiolipin synthesis. Fourth, magnesium-dependent phosphatidate cytidylyltransferase catalyzes the conversion of PA into CDP-diacylglycerol. Fifth, CDP-diacylglycerol--glycerol-3-phosphate 3-phosphatidyltransferase synthesizes phosphatidylglycerophosphate (PGP). Sixth, phosphatidylglycerophosphatase and protein-tyrosine phosphatase dephosphorylates PGP to form phosphatidylglycerol (PG). Last, cardiolipin synthase catalyzes the synthesis of cardiolipin by transferring a phosphatidyl group from a second CDP-diacylglycerol to PG. It requires a divalent metal cation cofactor. Newly synthesized cardiolipins undergo remodeling, a process carried out by the enzyme tafazzin. A mutated tafazzin gene disrupts this post-synthetic remodeling and causes Barth syndrome (BTHS), an X-linked human disease (PMID: 16973164). BTHS patients seem to lack acyl specificity and consequently, many potential cardiolipin species can exist (PMID: 16226238).

Proteins:
Phosphatidate cytidylyltransferase 2 (CDS2, O95674); Cardiolipin synthase (CRLS1, Q9UJA2); CDP-diacylglycerol--glycerol-3-phosphate 3-phosphatidyltransferase, mitochondrial (PGS1, Q32NB8); Glycerol-3-phosphate acyltransferase 1, mitochondrial (GPAM, Q9HCL2); Glycerol-3-phosphate dehydrogenase [NAD(+)], cytoplasmic (GPD1, P21695); Phosphatidylglycerophosphatase and protein-tyrosine phosphatase 1 (PTPMT1, Q8WUK0); 1-acyl-sn-glycerol-3-phosphate acyltransferase epsilon (AGPAT5, Q9NUQ2)

Metabolites:
Anteisotridecanoyl-CoA; CDP-DG(a-13:0/i-19:0); CDP-DG(i-21:0/a-15:0); CL(a-13:0/i-19:0/i-21:0/a-15:0); Coenzyme A; Cytidine monophosphate; Cytidine triphosphate; Dihydroxyacetone phosphate; Glycerol 3-phosphate; Hydrogen Ion; Isononadecanoyl-CoA; LPA(a-13:0/0:0); NAD; NADH; PA(a-13:0/i-19:0); PG(a-13:0/i-19:0); PGP(a-13:0/i-19:0); Phosphate; Pyrophosphate; Water

Reactions:
1. NADH + Dihydroxyacetone phosphate + Hydrogen Ion => NAD + Glycerol 3-phosphate; catalysed by Glycerol-3-phosphate dehydrogenase [NAD(+)], cytoplasmic (GPD1)
2. Anteisotridecanoyl-CoA + Glycerol 3-phosphate => Coenzyme A + LPA(a-13:0/0:0); catalysed by Glycerol-3-phosphate acyltransferase 1, mitochondrial (GPAM)
3. LPA(a-13:0/0:0) + Isononadecanoyl-CoA => Coenzyme A + PA(a-13:0/i-19:0); catalysed by 1-acyl-sn-glycerol-3-phosphate acyltransferase epsilon (AGPAT5)
4. Cytidine triphosphate + PA(a-13:0/i-19:0) => CDP-DG(a-13:0/i-19:0) + Pyrophosphate; catalysed by Phosphatidate cytidylyltransferase 2 (CDS2); EC 2.7.7.41
5. CDP-DG(a-13:0/i-19:0) + Glycerol 3-phosphate => Cytidine monophosphate + PGP(a-13:0/i-19:0); catalysed by CDP-diacylglycerol--glycerol-3-phosphate 3-phosphatidyltransferase, mitochondrial (PGS1); EC 2.7.8.5
6. Water + PGP(a-13:0/i-19:0) => PG(a-13:0/i-19:0) + Phosphate; catalysed by Phosphatidylglycerophosphatase and protein-tyrosine phosphatase 1 (PTPMT1)
7. PG(a-13:0/i-19:0) + CDP-DG(i-21:0/a-15:0) => Cytidine monophosphate + CL(a-13:0/i-19:0/i-21:0/a-15:0); catalysed by Cardiolipin synthase (CRLS1)

Linked pathways:
Glycolysis via Dihydroxyacetone phosphate

References:
PMID 16678169, PMID 21173190, PMID 22409430, PMID 18238778, PMID 16460752, PMID 24549054, PMID 7772607, PMID 14702039, PMID 17974005